Cardiolipin Biosynthesis CL(16:1(9Z)/20:0/20:3(5Z,8Z,11Z)/20:4(8Z,11Z,14Z,17Z)) (SMP0084328, PW085346)

Organism: Caenorhabditis elegans
Category: Metabolite Pathway / Metabolic

Summary:
Cardiolipin (CL) is an important component of the inner mitochondrial membrane where it constitutes about 20% of the total lipid composition. It is essential for the optimal function of numerous enzymes that are involved in mitochondrial energy metabolism (Wikipedia). Cardiolipin biosynthesis occurs mainly in the mitochondria, but there also exists an alternative synthesis route for CDP-diacylglycerol that takes place in the endoplasmic reticulum. This second route may supplement this pathway. All membrane-localized enzymes are coloured dark green in the image. First, dihydroxyacetone phosphate (or glycerone phosphate) from glycolysis is used by the cytosolic enzyme glycerol-3-phosphate dehydrogenase [NAD(+)] to synthesize sn-glycerol 3-phosphate. Second, the mitochondrial outer membrane enzyme glycerol-3-phosphate acyltransferase esterifies an acyl-group to the sn-1 position of sn-glycerol 3-phosphate to form 1-acyl-sn-glycerol 3-phosphate (lysophosphatidic acid or LPA). Third, the enzyme 1-acyl-sn-glycerol-3-phosphate acyltransferase converts LPA into phosphatidic acid (PA or 1,2-diacyl-sn-glycerol 3-phosphate) by esterifying an acyl-group to the sn-2 position of the glycerol backbone. PA is then transferred to the inner mitochondrial membrane to continue cardiolipin synthesis. Fourth, magnesium-dependent phosphatidate cytidylyltransferase catalyzes the conversion of PA into CDP-diacylglycerol. Fifth, CDP-diacylglycerol--glycerol-3-phosphate 3-phosphatidyltransferase synthesizes phosphatidylglycerophosphate (PGP). Sixth, phosphatidylglycerophosphatase and protein-tyrosine phosphatase dephosphorylates PGP to form phosphatidylglycerol (PG). Last, cardiolipin synthase catalyzes the synthesis of cardiolipin by transferring a phosphatidyl group from a second CDP-diacylglycerol to PG.

Proteins:
Probable glycerol-3-phosphate dehydrogenase 2 (gpdh-2, P34517); Probable cardiolipin synthase (CMP-forming) (crls-1, O01916); Uncharacterized protein (F13D11.3, Q19388); CDP-diacylglycerol--glycerol-3-phosphate 3-phosphatidyltransferase (pgs-1, Q9BL79); Phosphatidate cytidylyltransferase (cdgs-1, P53439); Putative 1-acyl-sn-glycerol-3-phosphate acyltransferase acl-1 (acl-1, Q93841); Probable glycerol-3-phosphate acyltransferase, mitochondrial (acl-6, Q22949)

Metabolites:
CDP-DG(16:1(9Z)/20:0); CDP-DG(20:3(5Z,8Z,11Z)/20:4(8Z,11Z,14Z,17Z)); CL(16:1(9Z)/20:0/20:3(5Z,8Z,11Z)/20:4(8Z,11Z,14Z,17Z)); Coenzyme A; Cytidine monophosphate; Cytidine triphosphate; Dihydroxyacetone phosphate; Eicosanoyl-CoA; Glycerol 3-phosphate; Hydrogen Ion; LPA(16:1(9Z)/0:0); NAD; NADH; PA(16:1(9Z)/20:0); PG(16:1(9Z)/20:0); PGP(16:1(9Z)/20:0); Palmitoleyl-CoA; Phosphate; Pyrophosphate; Water

Reactions:
1. NADH + Dihydroxyacetone phosphate + Hydrogen Ion => NAD + Glycerol 3-phosphate; catalysed by Glycerol-3-phosphate dehydrogenase [NAD(+)], cytoplasmic (gpdh-2)
2. Palmitoleyl-CoA + Glycerol 3-phosphate => Coenzyme A + LPA(16:1(9Z)/0:0); catalysed by Probable glycerol-3-phosphate acyltransferase, mitochondrial (acl-6)
3. Eicosanoyl-CoA + LPA(16:1(9Z)/0:0) => Coenzyme A + PA(16:1(9Z)/20:0); catalysed by Putative 1-acyl-sn-glycerol-3-phosphate acyltransferase acl-1 (acl-1)
4. Transport: PA(16:1(9Z)/20:0) [Mitochondrial Outer Membrane] => PA(16:1(9Z)/20:0) [Mitochondrial Inner Membrane]
5. Cytidine triphosphate + PA(16:1(9Z)/20:0) => CDP-DG(16:1(9Z)/20:0) + Pyrophosphate; catalysed by Phosphatidate cytidylyltransferase (cdgs-1); EC 2.7.7.41
6. CDP-DG(16:1(9Z)/20:0) + Glycerol 3-phosphate => Cytidine monophosphate + PGP(16:1(9Z)/20:0); catalysed by CDP-diacylglycerol--glycerol-3-phosphate 3-phosphatidyltransferase (pgs-1); EC 2.7.8.5
7. Water + PGP(16:1(9Z)/20:0) => Phosphate + PG(16:1(9Z)/20:0); catalysed by Uncharacterized protein (F13D11.3)
8. CDP-DG(20:3(5Z,8Z,11Z)/20:4(8Z,11Z,14Z,17Z)) + PG(16:1(9Z)/20:0) => Cytidine monophosphate + CL(16:1(9Z)/20:0/20:3(5Z,8Z,11Z)/20:4(8Z,11Z,14Z,17Z)); catalysed by Probable cardiolipin synthase (CMP-forming) (crls-1)

Linked pathways:
Glycolysis via Dihydroxyacetone phosphate

References:
PMID 22409430, PMID 28978773, PMID 26121959, PMID 7906398, PMID 9851916, PMID 24449268